# Biosynthesis of amino acids - Rhodococcus coprophilus
KEGG pathway rcr01230
Organism: Rhodococcus coprophilus (Prokaryotes > Bacteria > Actinomycetota > Rhodococcus)
Genes are placed on KEGG's reference pathway by orthology. The organism may not use every step.
Class: Pathway map

This map presents a modular architecture of the biosynthesis pathways of twenty amino acids, which may be viewed as consisting of the core part and its extensions. The core part is the KEGG module for conversion of three-carbon compounds from glyceraldehyde-3P to pyruvate, together with the pathways around serine and glycine. This KEGG module is the most conserved one in the KEGG MODULE database and is found in almost all the completely sequenced genomes. The extensions are the pathways containing the reaction modules RM001, RM033, RM032, and RM002 for biosynthesis of branched-chain amino acids (left) and basic amino acids (bottom), and the pathways for biosynthesis of histidine and aromatic amino acids (top right). It is interesting to note that the so-called essential amino acids that cannot be synthesized in human and other organisms generally appear in these extensions. Furthermore, the bottom extension of basic amino acids appears to be most divergent containing multiple pathways for lysine biosynthesis and multiple gene sets for arginine biosynthesis.

Valine/isoleucine biosynthesis, pyruvate => valine / 2-oxobutanoate => isoleucine (module M00019, complete in this genome)
1. Pyruvate => (S)-2-Acetolactate. (S)-2-Acetolactate + CO2 <=> 2 Pyruvate (R00226, EC 2.2.1.6). Catalysed by acetolactate synthase I/II/III large subunit: xsc_1 (NCTC10994_00952), ilvB1 (NCTC10994_04080); acetolactate synthase I/III small subunit: ilvN (NCTC10994_04081).
2. (S)-2-Acetolactate <=> 3-Hydroxy-3-methyl-2-oxobutanoic acid (R05071, EC 1.1.1.86). Catalysed by ketol-acid reductoisomerase: ilvC (NCTC10994_04082).
3. 3-Hydroxy-3-methyl-2-oxobutanoic acid => (R)-2,3-Dihydroxy-3-methylbutanoate. (R)-2,3-Dihydroxy-3-methylbutanoate + NADP+ <=> 3-Hydroxy-3-methyl-2-oxobutanoic acid + NADPH + H+ (R04440, EC 1.1.1.86). Catalysed by ketol-acid reductoisomerase: ilvC.
  Alternative to steps 2-3: (S)-2-Acetolactate => (R)-2,3-Dihydroxy-3-methylbutanoate. (R)-2,3-Dihydroxy-3-methylbutanoate + NADP+ <=> (S)-2-Acetolactate + NADPH + H+ (R04439, EC 1.1.1.86). Catalysed by ketol-acid reductoisomerase: ilvC.
4. (R)-2,3-Dihydroxy-3-methylbutanoate => 3-Methyl-2-oxobutanoic acid. (R)-2,3-Dihydroxy-3-methylbutanoate <=> 3-Methyl-2-oxobutanoic acid + H2O (R04441, EC 4.2.1.9). Catalysed by dihydroxy-acid dehydratase: ilvD_1 (NCTC10994_02959), ilvD_2 (NCTC10994_04078).
5. 3-Methyl-2-oxobutanoic acid <=> L-Valine. L-Valine + 2-Oxoglutarate <=> 3-Methyl-2-oxobutanoic acid + L-Glutamate (R01214, EC 2.6.1.42). Catalysed by branched-chain amino acid aminotransferase: ilvE (NCTC10994_00334), ilvE1 (NCTC10994_04252).
6. New starting compound: 2-Oxobutanoate => (S)-2-Aceto-2-hydroxybutanoate. Pyruvate + 2-Oxobutanoate <=> (S)-2-Aceto-2-hydroxybutanoate + CO2 (R08648, EC 2.2.1.6). Catalysed by acetolactate synthase I/II/III large subunit: xsc_1, ilvB1; acetolactate synthase I/III small subunit: ilvN.
7. (S)-2-Aceto-2-hydroxybutanoate <=> (R)-3-Hydroxy-3-methyl-2-oxopentanoate (R05069, EC 1.1.1.86). Catalysed by ketol-acid reductoisomerase: ilvC.
8. (R)-3-Hydroxy-3-methyl-2-oxopentanoate => (R)-2,3-Dihydroxy-3-methylpentanoate. (R)-2,3-Dihydroxy-3-methylpentanoate + NADP+ <=> (R)-3-Hydroxy-3-methyl-2-oxopentanoate + NADPH + H+ (R05068, EC 1.1.1.86). Catalysed by ketol-acid reductoisomerase: ilvC.
9. (R)-2,3-Dihydroxy-3-methylpentanoate => (S)-3-Methyl-2-oxopentanoic acid. (R)-2,3-Dihydroxy-3-methylpentanoate <=> (S)-3-Methyl-2-oxopentanoic acid + H2O (R05070, EC 4.2.1.9). Catalysed by dihydroxy-acid dehydratase: ilvD_1, ilvD_2.
10. (S)-3-Methyl-2-oxopentanoic acid <=> L-Isoleucine. L-Isoleucine + 2-Oxoglutarate <=> (S)-3-Methyl-2-oxopentanoic acid + L-Glutamate (R02199, EC 2.6.1.42). Catalysed by branched-chain amino acid aminotransferase: ilvE, ilvE1.

Lysine biosynthesis, succinyl-DAP pathway, aspartate => lysine (module M00016, complete in this genome)
1. L-Aspartate => 4-Phospho-L-aspartate. ATP + L-Aspartate <=> ADP + 4-Phospho-L-aspartate (R00480, EC 2.7.2.4). Catalysed by aspartate kinase: lysC (NCTC10994_02293).
2. 4-Phospho-L-aspartate => L-Aspartate 4-semialdehyde. L-Aspartate 4-semialdehyde + Orthophosphate + NADP+ <=> 4-Phospho-L-aspartate + NADPH + H+ (R02291, EC 1.2.1.11). Catalysed by aspartate-semialdehyde dehydrogenase: asd (NCTC10994_02292).
3. L-Aspartate 4-semialdehyde => (2S,4S)-4-Hydroxy-2,3,4,5-tetrahydrodipicolinate. L-Aspartate 4-semialdehyde + Pyruvate <=> (2S,4S)-4-Hydroxy-2,3,4,5-tetrahydrodipicolinate + H2O (R10147, EC 4.3.3.7). Catalysed by 4-hydroxy-tetrahydrodipicolinate synthase: dapA3 (NCTC10994_00872).
4. (2S,4S)-4-Hydroxy-2,3,4,5-tetrahydrodipicolinate => 2,3,4,5-Tetrahydrodipicolinate. 2,3,4,5-Tetrahydrodipicolinate + NAD+ + H2O <=> (2S,4S)-4-Hydroxy-2,3,4,5-tetrahydrodipicolinate + NADH + H+ (R04198, EC 1.17.1.8). Catalysed by 4-hydroxy-tetrahydrodipicolinate reductase: dapB (NCTC10994_00878). Alternatively: 2,3,4,5-Tetrahydrodipicolinate + NADP+ + H2O <=> (2S,4S)-4-Hydroxy-2,3,4,5-tetrahydrodipicolinate + NADPH + H+ (R04199, EC 1.17.1.8). Catalysed by 4-hydroxy-tetrahydrodipicolinate reductase: dapB.
5. 2,3,4,5-Tetrahydrodipicolinate => N-Succinyl-2-L-amino-6-oxoheptanedioate. Succinyl-CoA + 2,3,4,5-Tetrahydrodipicolinate + H2O <=> CoA + N-Succinyl-2-L-amino-6-oxoheptanedioate (R04365, EC 2.3.1.117). Catalysed by 2,3,4,5-tetrahydropyridine-2,6-dicarboxylate N-succinyltransferase: dapD (NCTC10994_01465).
6. N-Succinyl-2-L-amino-6-oxoheptanedioate => N-Succinyl-LL-2,6-diaminoheptanedioate. N-Succinyl-LL-2,6-diaminoheptanedioate + 2-Oxoglutarate <=> N-Succinyl-2-L-amino-6-oxoheptanedioate + L-Glutamate (R04475, EC 2.6.1.17). Catalysed by acetylornithine/N-succinyldiaminopimelate aminotransferase: argD (NCTC10994_00268); N-succinyldiaminopimelate aminotransferase: dapC (NCTC10994_01833).
7. N-Succinyl-LL-2,6-diaminoheptanedioate => LL-2,6-Diaminoheptanedioate. N-Succinyl-LL-2,6-diaminoheptanedioate + H2O <=> Succinate + LL-2,6-Diaminoheptanedioate (R02734, EC 3.5.1.18). Catalysed by succinyl-diaminopimelate desuccinylase: dapE_3 (NCTC10994_01464).
8. LL-2,6-Diaminoheptanedioate <=> meso-2,6-Diaminoheptanedioate (R02735, EC 5.1.1.7). Catalysed by diaminopimelate epimerase: dapF (NCTC10994_00841).
9. meso-2,6-Diaminoheptanedioate => L-Lysine. meso-2,6-Diaminoheptanedioate <=> L-Lysine + CO2 (R00451, EC 4.1.1.20). Catalysed by diaminopimelate decarboxylase: lysA (NCTC10994_01183).

Methionine biosynthesis, aspartate => homoserine => methionine (module M00017, complete in this genome)
1. L-Aspartate => 4-Phospho-L-aspartate. Reaction R00480 (lysC), as in step 1 of module M00016.
2. 4-Phospho-L-aspartate => L-Aspartate 4-semialdehyde. Reaction R02291 (asd), as in step 2 of module M00016.
3. L-Aspartate 4-semialdehyde => L-Homoserine. L-Homoserine + NAD+ <=> L-Aspartate 4-semialdehyde + NADH + H+ (R01773, EC 1.1.1.3). Catalysed by homoserine dehydrogenase: thrA (NCTC10994_01182). Alternatively: L-Homoserine + NADP+ <=> L-Aspartate 4-semialdehyde + NADPH + H+ (R01775, EC 1.1.1.3). Catalysed by homoserine dehydrogenase: thrA.
4. L-Homoserine => O-Succinyl-L-homoserine. Succinyl-CoA + L-Homoserine <=> CoA + O-Succinyl-L-homoserine (R01777, EC 2.3.1.46). Catalysed by homoserine O-acetyltransferase/O-succinyltransferase: metX (NCTC10994_03830).
5. O-Succinyl-L-homoserine => L-Cystathionine. O-Succinyl-L-homoserine + L-Cysteine <=> L-Cystathionine + Succinate (R03260, EC 2.5.1.48). Catalysed by cystathionine gamma-synthase: metB (NCTC10994_01581).
6. From the product of step 3: L-Homoserine => O-Phospho-L-homoserine. ATP + L-Homoserine <=> ADP + O-Phospho-L-homoserine (R01771, EC 2.7.1.39). Catalysed by homoserine kinase: thrB (NCTC10994_01180).
7. O-Phospho-L-homoserine => L-Cystathionine. Reaction R13363. No gene is listed for this step.
8. L-Cystathionine => L-Homocysteine. L-Cystathionine + H2O <=> L-Homocysteine + Ammonia + Pyruvate (R01286, EC 4.4.1.13). Catalysed by cysteine-S-conjugate beta-lyase: patB (NCTC10994_03205).
9. L-Homocysteine => L-Methionine. 5-Methyltetrahydrofolate + L-Homocysteine <=> Tetrahydrofolate + L-Methionine (R00946, EC 2.1.1.13). Catalysed by 5-methyltetrahydrofolate--homocysteine methyltransferase: metH (NCTC10994_00449). Alternatively: 5-Methyltetrahydropteroyltri-L-glutamate + L-Homocysteine <=> Tetrahydropteroyltri-L-glutamate + L-Methionine (R04405, EC 2.1.1.14). Catalysed by 5-methyltetrahydropteroyltriglutamate--homocysteine methyltransferase: metE1 (NCTC10994_03498).

Histidine biosynthesis, PRPP => histidine (module M00026, complete in this genome)
1. 5-Phospho-alpha-D-ribose 1-diphosphate => 1-(5-Phospho-D-ribosyl)-ATP. 1-(5-Phospho-D-ribosyl)-ATP + Diphosphate <=> ATP + 5-Phospho-alpha-D-ribose 1-diphosphate (R01071, EC 2.4.2.17). Catalysed by ATP phosphoribosyltransferase: hisG (NCTC10994_00444).
2. 1-(5-Phospho-D-ribosyl)-ATP => Phosphoribosyl-AMP. 1-(5-Phospho-D-ribosyl)-ATP + H2O <=> Phosphoribosyl-AMP + Diphosphate (R04035, EC 3.6.1.31). Catalysed by phosphoribosyl-ATP pyrophosphohydrolase: hisE (NCTC10994_00445).
3. Phosphoribosyl-AMP => 5-(5-Phospho-D-ribosylaminoformimino)-1-(5-phosphoribosyl)-imidazole-4-carboxamide. Phosphoribosyl-AMP + H2O <=> 5-(5-Phospho-D-ribosylaminoformimino)-1-(5-phosphoribosyl)-imidazole-4-carboxamide (R04037, EC 3.5.4.19). Catalysed by phosphoribosyl-AMP cyclohydrolase: hisI (NCTC10994_00167).
4. 5-(5-Phospho-D-ribosylaminoformimino)-1-(5-phosphoribosyl)-imidazole-4-carboxamide <=> N-(5'-Phospho-D-1'-ribulosylformimino)-5-amino-1-(5''-phospho-D-ribosyl)-4-imidazolecarboxamide (R04640, EC 5.3.1.16). Catalysed by phosphoribosyl isomerase A: hisA (NCTC10994_00164).
5. N-(5'-Phospho-D-1'-ribulosylformimino)-5-amino-1-(5''-phospho-D-ribosyl)-4-imidazolecarboxamide => D-erythro-1-(Imidazol-4-yl)glycerol 3-phosphate. N-(5'-Phospho-D-1'-ribulosylformimino)-5-amino-1-(5''-phospho-D-ribosyl)-4-imidazolecarboxamide + L-Glutamine <=> D-erythro-1-(Imidazol-4-yl)glycerol 3-phosphate + 1-(5'-Phosphoribosyl)-5-amino-4-imidazolecarboxamide + L-Glutamate (R04558, EC 4.3.2.10). Catalysed by imidazole glycerol-phosphate synthase subunit HisF: hisF (NCTC10994_00166); imidazole glycerol-phosphate synthase subunit HisH: hisH (NCTC10994_00152).
6. D-erythro-1-(Imidazol-4-yl)glycerol 3-phosphate => 3-(Imidazol-4-yl)-2-oxopropyl phosphate. D-erythro-1-(Imidazol-4-yl)glycerol 3-phosphate <=> 3-(Imidazol-4-yl)-2-oxopropyl phosphate + H2O (R03457, EC 4.2.1.19). Catalysed by imidazoleglycerol-phosphate dehydratase: hisB (NCTC10994_00149).
7. 3-(Imidazol-4-yl)-2-oxopropyl phosphate => L-Histidinol phosphate. L-Histidinol phosphate + 2-Oxoglutarate <=> 3-(Imidazol-4-yl)-2-oxopropyl phosphate + L-Glutamate (R03243, EC 2.6.1.9). Catalysed by histidinol-phosphate aminotransferase: hisC (NCTC10994_00148), pat (NCTC10994_02430).
8. L-Histidinol phosphate => L-Histidinol. L-Histidinol phosphate + H2O <=> L-Histidinol + Orthophosphate (R03013, EC 3.1.3.15). Catalysed by histidinol-phosphatase: hisN (NCTC10994_03993).
9. L-Histidinol => L-Histidinal. L-Histidinol + NAD+ <=> L-Histidinal + NADH + H+ (R03012, EC 1.1.1.23). Catalysed by histidinol dehydrogenase: hisD (NCTC10994_00147).
10. L-Histidinal => L-Histidine. L-Histidinal + H2O + NAD+ <=> L-Histidine + NADH + H+ (R01163, EC 1.1.1.23). Catalysed by histidinol dehydrogenase: hisD.

Shikimate pathway, phosphoenolpyruvate + erythrose-4P => chorismate (module M00022, complete in this genome)
1. Phosphoenolpyruvate + D-Erythrose 4-phosphate => 2-Dehydro-3-deoxy-D-arabino-heptonate 7-phosphate. Phosphoenolpyruvate + D-Erythrose 4-phosphate + H2O <=> 2-Dehydro-3-deoxy-D-arabino-heptonate 7-phosphate + Orthophosphate (R01826, EC 2.5.1.54). Catalysed by 3-deoxy-7-phosphoheptulonate synthase: aroG_1 (NCTC10994_00027), aroG_2 (NCTC10994_01839).
2. 2-Dehydro-3-deoxy-D-arabino-heptonate 7-phosphate => 3-Dehydroquinate. 2-Dehydro-3-deoxy-D-arabino-heptonate 7-phosphate <=> 3-Dehydroquinate + Orthophosphate (R03083, EC 4.2.3.4). Catalysed by 3-dehydroquinate synthase: aroB (NCTC10994_00667).
3. 3-Dehydroquinate => 3-Dehydroshikimate. 3-Dehydroquinate <=> 3-Dehydroshikimate + H2O (R03084, EC 4.2.1.10). Catalysed by 3-dehydroquinate dehydratase I: aroD (NCTC10994_03172).
4. 3-Dehydroshikimate => Shikimate. Shikimate + NADP+ <=> 3-Dehydroshikimate + NADPH + H+ (R02413, EC 1.1.1.25). Catalysed by shikimate dehydrogenase: aroE_2 (NCTC10994_01209).
5. Shikimate => Shikimate 3-phosphate. ATP + Shikimate <=> ADP + Shikimate 3-phosphate (R02412, EC 2.7.1.71). Catalysed by shikimate kinase: aroK (NCTC10994_00668).
6. Shikimate 3-phosphate => 5-O-(1-Carboxyvinyl)-3-phosphoshikimate. Phosphoenolpyruvate + Shikimate 3-phosphate <=> Orthophosphate + 5-O-(1-Carboxyvinyl)-3-phosphoshikimate (R03460, EC 2.5.1.19). Catalysed by 3-phosphoshikimate 1-carboxyvinyltransferase: aroA (NCTC10994_03935).
7. 5-O-(1-Carboxyvinyl)-3-phosphoshikimate => Chorismate. 5-O-(1-Carboxyvinyl)-3-phosphoshikimate <=> Chorismate + Orthophosphate (R01714, EC 4.2.3.5). Catalysed by chorismate synthase: aroF (NCTC10994_00669).

Glycolysis, core module involving three-carbon compounds (module M00002, complete in this genome)
1. Glycerone phosphate <=> D-Glyceraldehyde 3-phosphate. D-Glyceraldehyde 3-phosphate <=> Glycerone phosphate (R01015, EC 5.3.1.1). Catalysed by triosephosphate isomerase (TIM): tpi (NCTC10994_00612).
2. D-Glyceraldehyde 3-phosphate <=> 3-Phospho-D-glyceroyl phosphate. D-Glyceraldehyde 3-phosphate + Orthophosphate + NAD+ <=> 3-Phospho-D-glyceroyl phosphate + NADH + H+ (R01061, EC 1.2.1.12). Catalysed by glyceraldehyde 3-phosphate dehydrogenase (phosphorylating): gapA (NCTC10994_00614).
3. 3-Phospho-D-glyceroyl phosphate <=> 3-Phospho-D-glycerate. ATP + 3-Phospho-D-glycerate <=> ADP + 3-Phospho-D-glyceroyl phosphate (R01512, EC 2.7.2.3). Catalysed by phosphoglycerate kinase: pgk (NCTC10994_00613).
4. 3-Phospho-D-glycerate <=> 2-Phospho-D-glycerate. 2-Phospho-D-glycerate <=> 3-Phospho-D-glycerate (R01518, EC 5.4.2.11). Catalysed by 2,3-bisphosphoglycerate-dependent phosphoglycerate mutase: gpmA (NCTC10994_03557).
5. 2-Phospho-D-glycerate <=> Phosphoenolpyruvate. 2-Phospho-D-glycerate <=> Phosphoenolpyruvate + H2O (R00658, EC 4.2.1.11). Catalysed by enolase 1/2/3: eno (NCTC10994_01601).
6. Phosphoenolpyruvate => Pyruvate. ATP + Pyruvate <=> ADP + Phosphoenolpyruvate (R00200, EC 2.7.1.40). Catalysed by pyruvate kinase: pyk3 (NCTC10994_00187).

Ornithine biosynthesis, glutamate => ornithine (module M00028, complete in this genome)
1. L-Glutamate => N-Acetyl-L-glutamate. Acetyl-CoA + L-Glutamate <=> CoA + N-Acetyl-L-glutamate (R00259, EC 2.3.1.1). Catalysed by amino-acid N-acetyltransferase: argA (NCTC10994_00865); glutamate N-acetyltransferase / amino-acid N-acetyltransferase: argJ (NCTC10994_00266); N-acetylglutamate synthase: NCTC10994_03436.
2. N-Acetyl-L-glutamate => N-Acetyl-L-glutamate 5-phosphate. ATP + N-Acetyl-L-glutamate <=> ADP + N-Acetyl-L-glutamate 5-phosphate (R02649, EC 2.7.2.8). Catalysed by acetylglutamate kinase: argB (NCTC10994_00267).
3. N-Acetyl-L-glutamate 5-phosphate => N-Acetyl-L-glutamate 5-semialdehyde. N-Acetyl-L-glutamate 5-semialdehyde + Orthophosphate + NADP+ <=> N-Acetyl-L-glutamate 5-phosphate + NADPH + H+ (R03443, EC 1.2.1.38). Catalysed by N-acetyl-gamma-glutamyl-phosphate reductase: argC (NCTC10994_00265).
4. N-Acetyl-L-glutamate 5-semialdehyde => N-Acetylornithine. N-Acetylornithine + 2-Oxoglutarate <=> N-Acetyl-L-glutamate 5-semialdehyde + L-Glutamate (R02283, EC 2.6.1.11). Catalysed by acetylornithine/N-succinyldiaminopimelate aminotransferase: argD.
5. N-Acetylornithine => L-Ornithine. N-Acetylornithine + L-Glutamate <=> L-Ornithine + N-Acetyl-L-glutamate (R02282, EC 2.3.1.35). Catalysed by glutamate N-acetyltransferase / amino-acid N-acetyltransferase: argJ.

Pentose phosphate pathway, non-oxidative phase, fructose-6P => ribose-5P (module M00007, complete in this genome)
1. D-Fructose 6-phosphate + D-Glyceraldehyde 3-phosphate <=> D-Erythrose 4-phosphate + D-Xylulose 5-phosphate (R01067, EC 2.2.1.1). Catalysed by transketolase: tkt (NCTC10994_00598).
2. D-Erythrose 4-phosphate + D-Fructose 6-phosphate <=> Sedoheptulose 7-phosphate + D-Glyceraldehyde 3-phosphate. Sedoheptulose 7-phosphate + D-Glyceraldehyde 3-phosphate <=> D-Erythrose 4-phosphate + D-Fructose 6-phosphate (R08575, EC 2.2.1.2). Catalysed by transaldolase: tal (NCTC10994_00599).
3. Sedoheptulose 7-phosphate + D-Glyceraldehyde 3-phosphate <=> D-Ribose 5-phosphate + D-Xylulose 5-phosphate (R01641, EC 2.2.1.1). Catalysed by transketolase: tkt.
4. D-Xylulose 5-phosphate <=> D-Ribulose 5-phosphate. D-Ribulose 5-phosphate <=> D-Xylulose 5-phosphate (R01529, EC 5.1.3.1). Catalysed by ribulose-phosphate 3-epimerase: rpe (NCTC10994_00624).
5. D-Ribulose 5-phosphate <=> D-Ribose 5-phosphate. D-Ribose 5-phosphate <=> D-Ribulose 5-phosphate (R01056, EC 5.3.1.6). Catalysed by ribose 5-phosphate isomerase B: rpiB (NCTC10994_01080).

Serine biosynthesis, glycerate-3P => serine (module M00020, complete in this genome)
1. 3-Phospho-D-glycerate <=> 3-Phosphonooxypyruvate. 3-Phospho-D-glycerate + NAD+ <=> 3-Phosphonooxypyruvate + NADH + H+ (R01513, EC 1.1.1.95). Catalysed by D-3-phosphoglycerate dehydrogenase / 2-oxoglutarate reductase: serA (NCTC10994_04084).
2. 3-Phosphonooxypyruvate <=> O-Phospho-L-serine. O-Phospho-L-serine + 2-Oxoglutarate <=> 3-Phosphonooxypyruvate + L-Glutamate (R04173, EC 2.6.1.52). Catalysed by phosphoserine aminotransferase: serC (NCTC10994_01804).
3. O-Phospho-L-serine => L-Serine. O-Phospho-L-serine + H2O <=> L-Serine + Orthophosphate (R00582, EC 3.1.3.3). Catalysed by phosphoserine phosphatase: serB_3 (NCTC10994_04040).

Citrate cycle, first carbon oxidation, oxaloacetate => 2-oxoglutarate (module M00010, complete in this genome)
1. Oxaloacetate + Acetyl-CoA => Citrate. Citrate + CoA <=> Acetyl-CoA + H2O + Oxaloacetate (R00351, EC 2.3.3.1). Catalysed by citrate synthase: gltA (NCTC10994_01796), citA (NCTC10994_01803).
2. Citrate => Isocitrate. Citrate <=> cis-Aconitate + H2O (R01325, EC 4.2.1.3). Catalysed by aconitate hydratase A / 2-methylisocitrate dehydratase: acnA (NCTC10994_00576). Then: Isocitrate <=> cis-Aconitate + H2O (R01900, EC 4.2.1.3). Catalysed by aconitate hydratase A / 2-methylisocitrate dehydratase: acnA. Alternatively: Citrate <=> Isocitrate (R01324, EC 4.2.1.3). Catalysed by aconitate hydratase A / 2-methylisocitrate dehydratase: acnA.
3. Isocitrate => 2-Oxoglutarate. Isocitrate + NADP+ <=> Oxalosuccinate + NADPH + H+ (R01899, EC 1.1.1.42). Catalysed by isocitrate dehydrogenase: NCTC10994_03833. Then: Oxalosuccinate <=> 2-Oxoglutarate + CO2 (R00268, EC 1.1.1.42). Catalysed by isocitrate dehydrogenase: NCTC10994_03833. Alternatively: Isocitrate + NADP+ <=> 2-Oxoglutarate + CO2 + NADPH + H+ (R00267, EC 1.1.1.42). Catalysed by isocitrate dehydrogenase: NCTC10994_03833.

Proline biosynthesis, glutamate => proline (module M00015, complete in this genome)
1. L-Glutamate => L-Glutamyl 5-phosphate. ATP + L-Glutamate <=> ADP + L-Glutamyl 5-phosphate (R00239, EC 2.7.2.11). Catalysed by glutamate 5-kinase: proB (NCTC10994_01035).
2. L-Glutamyl 5-phosphate => L-Glutamate 5-semialdehyde. L-Glutamate 5-semialdehyde + Orthophosphate + NADP+ <=> L-Glutamyl 5-phosphate + NADPH + H+ (R03313, EC 1.2.1.41). Catalysed by glutamate-5-semialdehyde dehydrogenase: proA (NCTC10994_04104).
3. L-Glutamate 5-semialdehyde => (S)-1-Pyrroline-5-carboxylate. L-Glutamate 5-semialdehyde <=> (S)-1-Pyrroline-5-carboxylate + H2O (R03314). Non-enzymatic.
4. (S)-1-Pyrroline-5-carboxylate => L-Proline. L-Proline + NADP+ <=> (S)-1-Pyrroline-5-carboxylate + NADPH + H+ (R01251, EC 1.5.1.2). Catalysed by pyrroline-5-carboxylate reductase: proC (NCTC10994_03566).

Arginine biosynthesis, ornithine => arginine (module M00844, complete in this genome)
1. Carbamoyl phosphate + L-Ornithine => L-Citrulline. Carbamoyl phosphate + L-Ornithine <=> Orthophosphate + L-Citrulline (R01398, EC 2.1.3.3). Catalysed by ornithine carbamoyltransferase: argF (NCTC10994_00269).
2. L-Citrulline + L-Aspartate => N-(L-Arginino)succinate. ATP + L-Citrulline + L-Aspartate <=> AMP + Diphosphate + N-(L-Arginino)succinate (R01954, EC 6.3.4.5). Catalysed by argininosuccinate synthase: argG (NCTC10994_00271).
3. N-(L-Arginino)succinate => L-Arginine + Fumarate. N-(L-Arginino)succinate <=> Fumarate + L-Arginine (R01086, EC 4.3.2.1). Catalysed by argininosuccinate lyase: argH (NCTC10994_00272).

Cysteine biosynthesis, serine => cysteine (module M00021, complete in this genome)
1. L-Serine => O-Acetyl-L-serine. L-Serine + Acetyl-CoA <=> O-Acetyl-L-serine + CoA (R00586, EC 2.3.1.30). Catalysed by serine O-acetyltransferase: cysE (NCTC10994_03133).
2. O-Acetyl-L-serine + Hydrogen sulfide => L-Cysteine. O-Acetyl-L-serine + Hydrogen sulfide <=> L-Cysteine + Acetate (R00897, EC 2.5.1.47). Catalysed by cysteine synthase: cysK1 (NCTC10994_03132), cysK (NCTC10994_03593).

Cysteine biosynthesis, homocysteine + serine => cysteine (module M00338, complete in this genome)
1. L-Serine + L-Homocysteine => L-Cystathionine. L-Serine + L-Homocysteine <=> L-Cystathionine + H2O (R01290, EC 4.2.1.22). Catalysed by cystathionine beta-synthase: cbs (NCTC10994_01582).
2. L-Cystathionine => L-Cysteine. L-Cystathionine + H2O <=> L-Cysteine + Ammonia + 2-Oxobutanoate (R01001, EC 4.4.1.1). Catalysed by cystathionine gamma-lyase: metC (NCTC10994_04102).

Tryptophan biosynthesis, chorismate => tryptophan (module M00023, partly present)
1. Chorismate => Anthranilate. Chorismate + Ammonia <=> Anthranilate + Pyruvate + H2O (R00985, EC 4.1.3.27). Catalysed by anthranilate synthase component I: trpE (NCTC10994_00178). Alternatively: Chorismate + L-Glutamine <=> Anthranilate + Pyruvate + L-Glutamate (R00986, EC 4.1.3.27). Catalysed by anthranilate synthase component I: trpE.
2. Anthranilate => N-(5-Phospho-D-ribosyl)anthranilate. N-(5-Phospho-D-ribosyl)anthranilate + Diphosphate <=> Anthranilate + 5-Phospho-alpha-D-ribose 1-diphosphate (R01073, EC 2.4.2.18). Catalysed by anthranilate phosphoribosyltransferase: trpD (NCTC10994_00012).
3. N-(5-Phospho-D-ribosyl)anthranilate <=> 1-(2-Carboxyphenylamino)-1-deoxy-D-ribulose 5-phosphate (R03509, EC 5.3.1.24). Catalysed by phosphoribosylanthranilate isomerase: trpF (NCTC10994_03214); phosphoribosyl isomerase A: hisA.
4. 1-(2-Carboxyphenylamino)-1-deoxy-D-ribulose 5-phosphate => Indoleglycerol phosphate. 1-(2-Carboxyphenylamino)-1-deoxy-D-ribulose 5-phosphate <=> Indoleglycerol phosphate + CO2 + H2O (R03508, EC 4.1.1.48). Catalysed by indole-3-glycerol phosphate synthase: trpC (NCTC10994_00180).
5. Indoleglycerol phosphate => L-Tryptophan. L-Serine + Indoleglycerol phosphate <=> L-Tryptophan + D-Glyceraldehyde 3-phosphate + H2O (R02722, EC 4.2.1.20). Catalysed by tryptophan synthase alpha chain: trpA (NCTC10994_00182); tryptophan synthase beta chain: trpB_1 (NCTC10994_00181); tryptophan synthase beta chain: trpB_2 (NCTC10994_01397).

Phenylalanine biosynthesis, chorismate => phenylpyruvate => phenylalanine (module M00024, partly present)
1. Chorismate <=> Prephenate (R01715, EC 5.4.99.5). Catalysed by chorismate mutase: NCTC10994_01243, NCTC10994_01704.
2. Prephenate => Phenylpyruvate. Prephenate <=> Phenylpyruvate + H2O + CO2 (R01373, EC 4.2.1.51). Catalysed by prephenate dehydratase: pheA (NCTC10994_02501).
3. Phenylpyruvate => L-Phenylalanine. L-Phenylalanine + 2-Oxoglutarate <=> Phenylpyruvate + L-Glutamate (R00694, EC 2.6.1.9). Catalysed by histidinol-phosphate aminotransferase: hisC, pat.

Tyrosine biosynthesis, chorismate => HPP => tyrosine (module M00025, partly present)
1. Chorismate => Prephenate. Reaction R01715 (NCTC10994_01243, NCTC10994_01704), as in step 1 of module M00024.
2. Prephenate => 3-(4-Hydroxyphenyl)pyruvate. Prephenate + NAD+ <=> 3-(4-Hydroxyphenyl)pyruvate + CO2 + NADH + H+ (R01728, EC 1.3.1.12). Catalysed by prephenate dehydrogenase: tyrC (NCTC10994_02407).
3. 3-(4-Hydroxyphenyl)pyruvate => L-Tyrosine. L-Tyrosine + 2-Oxoglutarate <=> 3-(4-Hydroxyphenyl)pyruvate + L-Glutamate (R00734, EC 2.6.1.9). Catalysed by histidinol-phosphate aminotransferase: hisC, pat.

Isoleucine biosynthesis, pyruvate => 2-oxobutanoate (module M00535, partly present)
1. Pyruvate => (R)-2-Methylmalate. Reaction R07399. No gene is listed for this step.
2. (R)-2-Methylmalate => 2-Methylmaleate. (R)-2-Methylmalate <=> 2-Methylmaleate + H2O (R03896, EC 4.2.1.35). Catalysed by 3-isopropylmalate/(R)-2-methylmalate dehydratase large subunit: leuC (NCTC10994_04095); 3-isopropylmalate/(R)-2-methylmalate dehydratase small subunit: leuD (NCTC10994_04096).
3. 2-Methylmaleate => D-erythro-3-Methylmalate. 2-Methylmaleate + H2O <=> D-erythro-3-Methylmalate (R03898, EC 4.2.1.35). Catalysed by 3-isopropylmalate/(R)-2-methylmalate dehydratase large subunit: leuC; 3-isopropylmalate/(R)-2-methylmalate dehydratase small subunit: leuD.
4. D-erythro-3-Methylmalate => 2-Oxobutanoate. 2-Oxobutanoate + CO2 + NADH + H+ <=> D-erythro-3-Methylmalate + NAD+ (R00994, EC 1.1.1.85). Catalysed by 3-isopropylmalate dehydrogenase: leuB3 (NCTC10994_04085).

Formaldehyde assimilation, ribulose monophosphate pathway (module M00345, partly present)
1. D-Ribulose 5-phosphate + Formaldehyde <=> D-arabino-Hex-3-ulose 6-phosphate. Reaction R05338. No gene is listed for this step.
2. D-arabino-Hex-3-ulose 6-phosphate <=> D-Fructose 6-phosphate. Reaction R05339. No gene is listed for this step.
3. D-Fructose 6-phosphate <=> D-Fructose 1,6-bisphosphate. ATP + D-Fructose 6-phosphate <=> ADP + D-Fructose 1,6-bisphosphate (R00756, EC 2.7.1.11). Catalysed by 6-phosphofructokinase 2: pfkB_1 (NCTC10994_00638); ATP-dependent phosphofructokinase / diphosphate-dependent phosphofructokinase: pfkA (NCTC10994_04071).
4. D-Fructose 1,6-bisphosphate <=> D-Glyceraldehyde 3-phosphate. D-Fructose 1,6-bisphosphate <=> Glycerone phosphate + D-Glyceraldehyde 3-phosphate (R01068, EC 4.1.2.13). Catalysed by fructose-bisphosphate aldolase, class II: fba (NCTC10994_03340).

Further reactions
  L-Threonine => 2-Oxobutanoate. L-Threonine <=> 2-Oxobutanoate + Ammonia (R00996, EC 4.3.1.19). Catalysed by threonine dehydratase: ilvA (NCTC10994_00094).
  L-Methionine => S-Adenosyl-L-methionine. Orthophosphate + Diphosphate + S-Adenosyl-L-methionine <=> ATP + L-Methionine + H2O (R00177, EC 2.5.1.6). Catalysed by S-adenosylmethionine synthetase: metK (NCTC10994_00646).
  S-Adenosyl-L-homocysteine => S-Ribosyl-L-homocysteine. S-Adenosyl-L-homocysteine + H2O <=> S-Ribosyl-L-homocysteine + Adenine (R00194, EC 3.2.2.9). Catalysed by adenosylhomocysteine nucleosidase: mtnN (NCTC10994_04026).
  O-Phospho-L-homoserine => L-Threonine. O-Phospho-L-homoserine + H2O <=> L-Threonine + Orthophosphate (R01466, EC 4.2.3.1). Catalysed by threonine synthase: thrC (NCTC10994_01181).
  L-Arogenate => L-Phenylalanine. L-Arogenate <=> L-Phenylalanine + H2O + CO2 (R00691, EC 4.2.1.51). Catalysed by prephenate dehydratase: pheA.
  D-Ribose 5-phosphate => 5-Phospho-alpha-D-ribose 1-diphosphate. ATP + D-Ribose 5-phosphate <=> AMP + 5-Phospho-alpha-D-ribose 1-diphosphate (R01049, EC 2.7.6.1). Catalysed by ribose-phosphate pyrophosphokinase: prs (NCTC10994_01617).
  L-Aspartate 4-semialdehyde => L-2,4-Diaminobutanoate. L-Glutamate + L-Aspartate 4-semialdehyde <=> 2-Oxoglutarate + L-2,4-Diaminobutanoate (R06977, EC 2.6.1.76). Catalysed by diaminobutyrate-2-oxoglutarate transaminase: ectB (NCTC10994_01029).
  Pyruvate => Oxaloacetate. ATP + Pyruvate + HCO3- <=> ADP + Orthophosphate + Oxaloacetate (R00344, EC 6.4.1.1). Catalysed by pyruvate carboxylase: pca (NCTC10994_01017).
  3-Methyl-2-oxobutanoic acid => alpha-Isopropylmalate. alpha-Isopropylmalate + CoA <=> Acetyl-CoA + 3-Methyl-2-oxobutanoic acid + H2O (R01213, EC 2.3.3.13). Catalysed by 2-isopropylmalate synthase: leuA (NCTC10994_02295).
  alpha-Isopropylmalate => (2R,3S)-3-Isopropylmalate. (2R,3S)-3-Isopropylmalate <=> alpha-Isopropylmalate (R10170, EC 4.2.1.33). Catalysed by 3-isopropylmalate/(R)-2-methylmalate dehydratase large subunit: leuC; 3-isopropylmalate/(R)-2-methylmalate dehydratase small subunit: leuD.
  (2R,3S)-3-Isopropylmalate => 4-Methyl-2-oxopentanoate. (2R,3S)-3-Isopropylmalate + NAD+ <=> 4-Methyl-2-oxopentanoate + CO2 + NADH + H+ (R10052, EC 1.1.1.85). Catalysed by 3-isopropylmalate dehydrogenase: leuB3.
  L-Aspartate => L-Asparagine. ATP + L-Aspartate + L-Glutamine + H2O <=> AMP + Diphosphate + L-Asparagine + L-Glutamate (R00578, EC 6.3.5.4). Catalysed by asparagine synthase (glutamine-hydrolysing): asn1 (NCTC10994_00002).
  L-Glutamate => L-Glutamine. ATP + L-Glutamate + Ammonia <=> ADP + Orthophosphate + L-Glutamine (R00253, EC 6.3.1.2). Catalysed by glutamine synthetase: glnT (NCTC10994_01058), glnA2 (NCTC10994_04235), glnA1 (NCTC10994_04242).
  L-Glutamine => L-Glutamate. 2 L-Glutamate + NADP+ <=> L-Glutamine + 2-Oxoglutarate + NADPH + H+ (R00114, EC 1.4.1.13). Catalysed by glutamate synthase (NADPH) large chain: gltB_3 (NCTC10994_01245), gltB_4 (NCTC10994_02565); glutamate synthase (NADPH) small chain: gltB1 (NCTC10994_02564).
  Glycine <=> L-Serine. 5,10-Methylenetetrahydrofolate + Glycine + H2O <=> Tetrahydrofolate + L-Serine (R00945, EC 2.1.2.1). Catalysed by glycine hydroxymethyltransferase: glyA (NCTC10994_01566).
  L-Serine => Pyruvate. L-Serine <=> Pyruvate + Ammonia (R00220, EC 4.3.1.19). Catalysed by threonine dehydratase: ilvA.
  2-Oxoglutarate <=> L-Glutamate. L-Alanine + 2-Oxoglutarate <=> Pyruvate + L-Glutamate (R00258, EC 2.6.1.2). Catalysed by alanine-synthesizing transaminase: NCTC10994_03259.
  (S)-1-Pyrroline-5-carboxylate => L-Proline. L-Proline + NAD+ <=> (S)-1-Pyrroline-5-carboxylate + NADH + H+ (R01248, EC 1.5.1.2). Catalysed by pyrroline-5-carboxylate reductase: proC.
  O-Phospho-L-serine => L-Cysteine. O-Phospho-L-serine + Hydrogen sulfide <=> L-Cysteine + Orthophosphate (R07274, EC 2.5.1.47). Catalysed by cysteine synthase: cysK1, cysK.
  L-Histidinol => L-Histidine. L-Histidinol + 2 NAD+ + H2O <=> L-Histidine + 2 NADH + 2 H+ (R01158, EC 1.1.1.23). Catalysed by histidinol dehydrogenase: hisD.
  L-Leucine <=> 4-Methyl-2-oxopentanoate. L-Leucine + 2-Oxoglutarate <=> 4-Methyl-2-oxopentanoate + L-Glutamate (R01090, EC 2.6.1.42). Catalysed by branched-chain amino acid aminotransferase: ilvE, ilvE1.

Modules complete in this genome
  Valine/isoleucine biosynthesis, pyruvate => valine / 2-oxobutanoate => isoleucine (M00019)
  Serine biosynthesis, glycerate-3P => serine (M00020)
  Cysteine biosynthesis, serine => cysteine (M00021)
  Shikimate pathway, phosphoenolpyruvate + erythrose-4P => chorismate (M00022)
  Histidine biosynthesis, PRPP => histidine (M00026)
  Ornithine biosynthesis, glutamate => ornithine (M00028)
  Ectoine biosynthesis, aspartate => ectoine (M00033)
  Cysteine biosynthesis, homocysteine + serine => cysteine (M00338)
  Citrate cycle, first carbon oxidation, oxaloacetate => 2-oxoglutarate (M00010)
  Glycolysis, core module involving three-carbon compounds (M00002)
  PRPP biosynthesis, ribose-5P => PRPP (M00005)
  Pentose phosphate pathway, non-oxidative phase, fructose-6P => ribose-5P (M00007)
  Proline biosynthesis, glutamate => proline (M00015)
  Lysine biosynthesis, succinyl-DAP pathway, aspartate => lysine (M00016)
  Methionine biosynthesis, aspartate => homoserine => methionine (M00017)
  Threonine biosynthesis, aspartate => homoserine => threonine (M00018)
  Isoleucine biosynthesis, threonine => 2-oxobutanoate => isoleucine (M00570)
  Leucine biosynthesis, 2-oxoisovalerate => 2-oxoisocaproate (M00432)
  Arginine biosynthesis, ornithine => arginine (M00844)
